# Cardiolipin Biosynthesis CL(i-12:0/a-21:0/a-17:0/i-12:0)[rac] (SMP0424041)

Organism: Mus musculus
Category: Metabolite Pathway / Metabolic

## Description
Cardiolipin (CL) is an important component of the inner mitochondrial membrane where it constitutes about 20% of the total lipid composition. It is essential for the optimal function of numerous enzymes that are involved in mitochondrial energy metabolism (Wikipedia). Cardiolipin biosynthesis occurs mainly in the mitochondria, but there also exists an alternative synthesis route for CDP-diacylglycerol that takes place in the endoplasmic reticulum. This second route may supplement this pathway. All membrane-localized enzymes are coloured dark green in the image. First, dihydroxyacetone phosphate (or glycerone phosphate) from glycolysis is used by the cytosolic enzyme glycerol-3-phosphate dehydrogenase [NAD(+)] to synthesize sn-glycerol 3-phosphate. Second, the mitochondrial outer membrane enzyme glycerol-3-phosphate acyltransferase esterifies an acyl-group to the sn-1 position of sn-glycerol 3-phosphate to form 1-acyl-sn-glycerol 3-phosphate (lysophosphatidic acid or LPA). Third, the enzyme 1-acyl-sn-glycerol-3-phosphate acyltransferase converts LPA into phosphatidic acid (PA or 1,2-diacyl-sn-glycerol 3-phosphate) by esterifying an acyl-group to the sn-2 position of the glycerol backbone. PA is then transferred to the inner mitochondrial membrane to continue cardiolipin synthesis. Fourth, magnesium-dependent phosphatidate cytidylyltransferase catalyzes the conversion of PA into CDP-diacylglycerol. Fifth, CDP-diacylglycerol--glycerol-3-phosphate 3-phosphatidyltransferase synthesizes phosphatidylglycerophosphate (PGP). Sixth, phosphatidylglycerophosphatase and protein-tyrosine phosphatase dephosphorylates PGP to form phosphatidylglycerol (PG). Last, cardiolipin synthase catalyzes the synthesis of cardiolipin by transferring a phosphatidyl group from a second CDP-diacylglycerol to PG. It requires a divalent metal cation cofactor.

## References
PMID 3027100, PMID 3755721, PMID 3015943, PMID 1721057, PMID 16682971, PMID 16141072